Terpenoid backbone biosynthesis in Saccharomyces cerevisiae S288C
Subsystem of Model Exported from COBRA Toolbox (hongzhonglu/yeast_GEM_multi_omics_analysis), a genome-scale metabolic model of Saccharomyces cerevisiae S288C. It holds 29 reactions and 11 genes.

1. cis-prenyltransferase step 01 (r_0281)
   farnesyl diphosphate + isopentenyl diphosphate -> diphosphate + geranylgeranyl diphosphate  (cytoplasm)
   Genes: RER2 or SRT1

2. cis-prenyltransferase step 02 (r_0282)
   geranylgeranyl diphosphate + isopentenyl diphosphate -> diphosphate + pentaprenyl diphosphate  (cytoplasm)
   Genes: RER2 or SRT1

3. cis-prenyltransferase step 03 (r_0283)
   isopentenyl diphosphate + pentaprenyl diphosphate -> diphosphate + hexaprenyl diphosphate  (cytoplasm)
   Genes: RER2 or SRT1

4. cis-prenyltransferase step 04 (r_0284)
   hexaprenyl diphosphate + isopentenyl diphosphate -> diphosphate + heptaprenyl diphosphate  (cytoplasm)
   Genes: RER2 or SRT1

5. cis-prenyltransferase step 05 (r_0285)
   heptaprenyl diphosphate + isopentenyl diphosphate -> diphosphate + octaprenyl diphosphate  (cytoplasm)
   Genes: RER2 or SRT1

6. cis-prenyltransferase step 06 (r_0286)
   isopentenyl diphosphate + octaprenyl diphosphate -> diphosphate + nonaprenyl diphosphate  (cytoplasm)
   Genes: RER2 or SRT1

7. cis-prenyltransferase step 07 (r_0287)
   isopentenyl diphosphate + nonaprenyl diphosphate -> decaprenyl diphosphate + diphosphate  (cytoplasm)
   Genes: RER2 or SRT1

8. cis-prenyltransferase step 08 (r_0288)
   decaprenyl diphosphate + isopentenyl diphosphate -> diphosphate + undecaprenyl diphosphate  (cytoplasm)
   Genes: RER2 or SRT1

9. cis-prenyltransferase step 09 (r_0289)
   isopentenyl diphosphate + undecaprenyl diphosphate -> diphosphate + dodecaprenyl diphosphate  (cytoplasm)
   Genes: RER2 or SRT1

10. cis-prenyltransferase step 10 (r_0290)
   dodecaprenyl diphosphate + isopentenyl diphosphate -> diphosphate + tridecaprenyl diphosphate  (cytoplasm)
   Genes: RER2 or SRT1

11. cis-prenyltransferase step 11 (r_0291)
   isopentenyl diphosphate + tridecaprenyl diphosphate -> diphosphate + tetradecaprenyl diphosphate  (cytoplasm)
   Genes: RER2 or SRT1

12. cis-prenyltransferase step 12 (r_0292)
   isopentenyl diphosphate + tetradecaprenyl diphosphate -> diphosphate + pentadecaprenyl diphosphate  (cytoplasm)
   Genes: RER2 or SRT1

13. cis-prenyltransferase step 13 (r_0293)
   isopentenyl diphosphate + pentadecaprenyl diphosphate -> diphosphate + hexadecaprenyl diphosphate  (cytoplasm)
   Genes: RER2 or SRT1

14. cis-prenyltransferase step 14 (r_0294)
   hexadecaprenyl diphosphate + isopentenyl diphosphate <-> diphosphate + heptadecaprenyl diphosphate  (cytoplasm)
   Genes: RER2 or SRT1

15. cis-prenyltransferase step 15 (r_0295)
   heptadecaprenyl diphosphate + isopentenyl diphosphate <-> diphosphate + octadecaprenyl diphosphate  (cytoplasm)
   Genes: RER2 or SRT1

16. cis-prenyltransferase step 16 (r_0296)
   isopentenyl diphosphate + octadecaprenyl diphosphate -> diphosphate + nonadecaprenyl diphosphate  (cytoplasm)
   Genes: RER2 or SRT1

17. cis-prenyltransferase step 17 (r_0297)
   isopentenyl diphosphate + nonadecaprenyl diphosphate -> diphosphate + icosaprenyl diphosphate  (cytoplasm)
   Genes: RER2 or SRT1

18. cis-prenyltransferase step 18 (r_0298)
   icosaprenyl diphosphate + isopentenyl diphosphate -> diphosphate + henicosaprenyl diphosphate  (cytoplasm)
   Genes: RER2 or SRT1

19. cis-prenyltransferase step 19 (r_0299)
   henicosaprenyl diphosphate + isopentenyl diphosphate -> diphosphate + docosaprenyl diphosphate  (cytoplasm)
   Genes: RER2 or SRT1

20. hydroxymethylglutaryl CoA synthase (r_0559)
   acetoacetyl-CoA + acetyl-CoA + H2O -> 3-hydroxy-3-methylglutaryl-CoA + coenzyme A + H+  (cytoplasm)
   Genes: ERG13
   Note: alternative MetaNetX ID MNXR100660 (PR #220)

21. hydroxymethylglutaryl CoA reductase (r_0558)
   3-hydroxy-3-methylglutaryl-CoA + 2 H+ + 2 NADPH -> (R)-mevalonate + coenzyme A + 2 NADP(+)  (cytoplasm)
   Genes: HMG2 or HMG1
   Note: alternative MetaNetX ID MNXR100659 (PR #220)

22. mevalonate kinase (ctp) (r_0736)
   (R)-mevalonate + CTP -> (R)-5-phosphomevalonic acid + CDP + H+  (cytoplasm)
   Genes: ERG12

23. phosphomevalonate kinase (r_0904)
   (R)-5-phosphomevalonic acid + ATP -> (R)-5-diphosphomevalonic acid + ADP  (cytoplasm)
   Genes: ERG8

24. mevalonate pyrophoshate decarboxylase (r_0739)
   (R)-5-diphosphomevalonic acid + ATP -> ADP + carbon dioxide + isopentenyl diphosphate + phosphate  (cytoplasm)
   Genes: MVD1

25. dimethylallyltranstransferase (r_0355)
   isopentenyl diphosphate + prenyl diphosphate(3-) -> diphosphate + geranyl diphosphate  (cytoplasm)
   Genes: ERG20

26. geranyltranstransferase (r_0462)
   geranyl diphosphate + isopentenyl diphosphate -> farnesyl diphosphate + diphosphate  (cytoplasm)
   Genes: ERG20

27. farnesyltranstransferase (r_0373)
   farnesyl diphosphate + isopentenyl diphosphate -> geranylgeranyl diphosphate + diphosphate  (cytoplasm)
   Genes: BTS1

28. isopentenyl-diphosphate D-isomerase (r_0667)
   isopentenyl diphosphate <-> prenyl diphosphate(3-)  (cytoplasm)
   Genes: IDI1

29. hydroxymethylglutaryl CoA synthase (r_0560)
   acetoacetyl-CoA + acetyl-CoA + H2O -> 3-hydroxy-3-methylglutaryl-CoA + coenzyme A + H+  (cytoplasm)
   Genes: ERG13